Pathway: Oxidative phosphorylation - Listeria monocytogenes WSLC1042 (serotype 4b)
KEGG pathway lmox00190
Organism: Listeria monocytogenes WSLC1042 (serotype 4b) (Prokaryotes > Bacteria > Bacilli > Listeria)
Derived from the reference map by orthology, which does not show that the pathway is active here.
Class: Metabolism > Energy metabolism

## Genes
* AX24_11210: NADH dehydrogenase [K03885; EC 1.6.5.9]
* AX24_09855: NADH dehydrogenase [K03885; EC 1.6.5.9]
* AX24_08115: protoheme IX farnesyltransferase [K02257; EC 2.5.1.141]
* AX24_08120: heme A synthase [K02259; EC 1.17.99.9]
* AX24_12590: quinol oxidase subunit 4 [K02829; EC 7.1.1.5]
* AX24_12585: cytochrome O ubiquinol oxidase [K02828; EC 7.1.1.5]
* AX24_12580: quinol oxidase subunit 1 [K02827; EC 7.1.1.5]
* AX24_12575: quinol oxidase subunit 2 [K02826; EC 7.1.1.5]
* AX24_11690: cytochrome D ubiquinol oxidase subunit I [K00425; EC 7.1.1.7]
* AX24_11685: cytochrome d ubiquinol oxidase subunit 2 [K00426; EC 7.1.1.7]
* AX24_10600: ATP F0F1 synthase subunit alpha [K02111; EC 7.1.2.2, 7.2.2.1]
* AX24_13060: ATP synthase F0F1 subunit alpha [K02111; EC 7.1.2.2, 7.2.2.1]
* AX24_10590: ATP F0F1 synthase subunit beta [K02112; EC 7.1.2.2, 7.2.2.1]
* AX24_13070: ATP synthase F0F1 subunit beta [K02112; EC 7.1.2.2, 7.2.2.1]
* AX24_10595: ATP synthase F0F1 subunit gamma [K02115]
* AX24_13065: ATP synthase F1 subunit gamma [K02115]
* AX24_10605: ATP synthase F0F1 subunit delta [K02113]
* AX24_13055: ATP synthase F1 subunit delta [K02113]
* AX24_10585: ATP synthase F0F1 subunit epsilon [K02114]
* AX24_13075: ATP synthase F1 subunit epsilon [K02114]
* AX24_10620: hypothetical protein [K02108]
* AX24_10610: ATP synthase F0F1 subunit B [K02109]
* AX24_10615: ATP synthase F0F1 subunit C [K02110]
* AX24_13050: ATP F0F1 synthase subunit C [K02110]
* AX24_04730: inorganic pyrophosphatase [K15986; EC 3.6.1.1]
* AX24_10330: pyrophosphatase [K06019; EC 3.6.1.1]

## Modules complete in this genome
* Cytochrome aa3-600 menaquinol oxidase (M00416)
* F-type ATPase, prokaryotes and chloroplasts (M00157)
